# Biosynthesis of cofactors - Brucella abortus bv. 9 C68 (part 2 of 2)
KEGG pathway babu01240
Organism: Brucella abortus bv. 9 C68 (Prokaryotes > Bacteria > Alphaproteobacteria > Brucella)
The steps and any description are KEGG's general ones. This genome's genes are matched to them by orthology.

Riboflavin biosynthesis, plants and bacteria, GTP => riboflavin/FMN/FAD (module M00125, partly present):
5. New starting compound: D-Ribulose 5-phosphate => L-3,4-Dihydroxybutan-2-one 4-phosphate. D-Ribulose 5-phosphate <=> L-3,4-Dihydroxybutan-2-one 4-phosphate + Formate (R07281, EC 4.1.99.12). Catalysed by 3,4-dihydroxy 2-butanone 4-phosphate synthase / GTP cyclohydrolase II: ribB.
6. 5-Amino-6-(1-D-ribitylamino)uracil + L-3,4-Dihydroxybutan-2-one 4-phosphate => 6,7-Dimethyl-8-(D-ribityl)lumazine. 5-Amino-6-(1-D-ribitylamino)uracil + L-3,4-Dihydroxybutan-2-one 4-phosphate <=> 6,7-Dimethyl-8-(D-ribityl)lumazine + 2 H2O + Orthophosphate (R04457, EC 2.5.1.78). Catalysed by 6,7-dimethyl-8-ribityllumazine synthase: ribH2 (DK53_2527), ribH (DK53_770).
7. 6,7-Dimethyl-8-(D-ribityl)lumazine => Riboflavin. 2 6,7-Dimethyl-8-(D-ribityl)lumazine <=> Riboflavin + 5-Amino-6-(1-D-ribitylamino)uracil (R00066, EC 2.5.1.9). Catalysed by riboflavin synthase: ribE (DK53_769).
8. Riboflavin => FMN. ATP + Riboflavin <=> ADP + FMN (R00549, EC 2.7.1.26). Catalysed by riboflavin kinase / FMN adenylyltransferase: ribF (DK53_2946).
9. FMN => FAD. ATP + FMN <=> Diphosphate + FAD (R00161, EC 2.7.7.2). Catalysed by riboflavin kinase / FMN adenylyltransferase: ribF.

Pimeloyl-ACP biosynthesis, BioC-BioH pathway, malonyl-ACP => pimeloyl-ACP (module M00572, partly present):
1. Malonyl-[acyl-carrier protein] => Malonyl-[acp] methyl ester. Reaction R09543. No gene is listed for this step.
2. Malonyl-[acp] methyl ester => 3-Ketoglutaryl-[acp] methyl ester. Malonyl-[acp] methyl ester + Malonyl-[acyl-carrier protein] <=> 3-Ketoglutaryl-[acp] methyl ester + CO2 + Acyl-carrier protein (R10115, EC 2.3.1.179, 2.3.1.41). Catalysed by 3-oxoacyl-[acyl-carrier-protein] synthase I: DK53_4; 3-oxoacyl-[acyl-carrier-protein] synthase II: fabF (DK53_483), DK53_849, DK53_850.
3. 3-Ketoglutaryl-[acp] methyl ester => 3-Hydroxyglutaryl-[acp] methyl ester. 3-Ketoglutaryl-[acp] methyl ester + NADPH + H+ <=> 3-Hydroxyglutaryl-[acp] methyl ester + NADP+ (R10116, EC 1.1.1.100). Catalysed by 3-oxoacyl-[acyl-carrier protein] reductase: DK53_2226, DK53_2451, DK53_2784, DK53_3100, fabG (DK53_481).
4. 3-Hydroxyglutaryl-[acp] methyl ester => Enoylglutaryl-[acp] methyl ester. 3-Hydroxyglutaryl-[acp] methyl ester <=> Enoylglutaryl-[acp] methyl ester + H2O (R10117, EC 4.2.1.59). Catalysed by 3-hydroxyacyl-[acyl-carrier-protein] dehydratase: fabZ (DK53_1140).
5. Enoylglutaryl-[acp] methyl ester => Glutaryl-[acp] methyl ester. Enoylglutaryl-[acp] methyl ester + NADPH + H+ <=> Glutaryl-[acp] methyl ester + NADP+ (R10118, EC 1.3.1.10). Catalysed by enoyl-[acyl-carrier protein] reductase I: DK53_3, DK53_446.
6. Glutaryl-[acp] methyl ester => 3-Ketopimeloyl-[acp] methyl ester. Glutaryl-[acp] methyl ester + Malonyl-[acyl-carrier protein] <=> 3-Ketopimeloyl-[acp] methyl ester + CO2 + Acyl-carrier protein (R10119, EC 2.3.1.179, 2.3.1.41). Catalysed by 3-oxoacyl-[acyl-carrier-protein] synthase I: DK53_4; 3-oxoacyl-[acyl-carrier-protein] synthase II: fabF, DK53_849, DK53_850.
7. 3-Ketopimeloyl-[acp] methyl ester => 3-Hydroxypimeloyl-[acp] methyl ester. 3-Ketopimeloyl-[acp] methyl ester + NADPH + H+ <=> 3-Hydroxypimeloyl-[acp] methyl ester + NADP+ (R10120, EC 1.1.1.100). Catalysed by 3-oxoacyl-[acyl-carrier protein] reductase: DK53_2226, DK53_2451, DK53_2784, DK53_3100, fabG.
8. 3-Hydroxypimeloyl-[acp] methyl ester => Enoylpimeloyl-[acp] methyl ester. 3-Hydroxypimeloyl-[acp] methyl ester <=> Enoylpimeloyl-[acp] methyl ester + H2O (R10121, EC 4.2.1.59). Catalysed by 3-hydroxyacyl-[acyl-carrier-protein] dehydratase: fabZ.
9. Enoylpimeloyl-[acp] methyl ester => Pimeloyl-[acyl-carrier protein] methyl ester. Enoylpimeloyl-[acp] methyl ester + NADPH + H+ <=> Pimeloyl-[acyl-carrier protein] methyl ester + NADP+ (R10122, EC 1.3.1.10). Catalysed by enoyl-[acyl-carrier protein] reductase I: DK53_3, DK53_446.
10. Pimeloyl-[acyl-carrier protein] methyl ester => Pimeloyl-[acyl-carrier protein]. Reaction R09725. No gene is listed for this step.

Ubiquinone biosynthesis, O2-independent, prokaryotes, chorismate (+ polyprenyl-PP) => ubiquinol (module M00989, partly present):
1. Chorismate <=> 4-Hydroxybenzoate. Reaction R01302. No gene is listed for this step.
2. 4-Hydroxybenzoate + all-trans-Polyprenyl diphosphate => 4-Hydroxy-3-polyprenylbenzoate. all-trans-Polyprenyl diphosphate + 4-Hydroxybenzoate <=> 4-Hydroxy-3-polyprenylbenzoate + Diphosphate (R05000, EC 2.5.1.39). Catalysed by 4-hydroxybenzoate polyprenyltransferase: ubiA (DK53_442).
3. 4-Hydroxy-3-polyprenylbenzoate => 2-Polyprenylphenol. 2-Polyprenylphenol + CO2 <=> 4-Hydroxy-3-polyprenylbenzoate (R04985, EC 4.1.1.98). Catalysed by 4-hydroxy-3-polyprenylbenzoate decarboxylase: ubiD (DK53_2861); flavin prenyltransferase: DK53_2860.
4. 2-Polyprenylphenol => 2-Polyprenyl-6-hydroxyphenol. 2-Polyprenylphenol + Prephenate + Acceptor <=> 2-Polyprenyl-6-hydroxyphenol + Phenylpyruvate + CO2 + Reduced acceptor (R13439, EC 1.97.1.15). Catalysed by 2-(all-trans-polyprenyl)phenol 6-hydroxylase (prephenate) UbiU: DK53_2864; 2-(all-trans-polyprenyl)phenol 6-hydroxylase (prephenate) UbiV: DK53_2865.
5. 2-Polyprenyl-6-hydroxyphenol => 2-Polyprenyl-6-methoxyphenol. 2-Polyprenyl-6-hydroxyphenol + S-Adenosyl-L-methionine <=> 2-Polyprenyl-6-methoxyphenol + S-Adenosyl-L-homocysteine (R08769, EC 2.1.1.222). Catalysed by 2-polyprenyl-6-hydroxyphenyl methylase / 3-demethylubiquinone-9 3-methyltransferase: ubiG (DK53_1803).
6. 2-Polyprenyl-6-methoxyphenol => 2-Methoxy-6-all-trans-polyprenyl-1,4-benzoquinol. 2-Polyprenyl-6-methoxyphenol + Prephenate + Acceptor <=> 2-Methoxy-6-all-trans-polyprenyl-1,4-benzoquinol + Phenylpyruvate + CO2 + Reduced acceptor (R13440, EC 1.97.1.15). Catalysed by 2-(all-trans-polyprenyl)phenol 6-hydroxylase (prephenate) UbiU: DK53_2864; 2-(all-trans-polyprenyl)phenol 6-hydroxylase (prephenate) UbiV: DK53_2865.
7. 2-Methoxy-6-all-trans-polyprenyl-1,4-benzoquinol => 5-Methoxy-2-methyl-3-(all-trans-polyprenyl)benzene-1,4-diol. S-Adenosyl-L-methionine + 2-Methoxy-6-all-trans-polyprenyl-1,4-benzoquinol <=> S-Adenosyl-L-homocysteine + 5-Methoxy-2-methyl-3-(all-trans-polyprenyl)benzene-1,4-diol (R09737, EC 2.1.1.201). Catalysed by demethylmenaquinone methyltransferase / 2-methoxy-6-polyprenyl-1,4-benzoquinol methylase: DK53_2177.
8. 5-Methoxy-2-methyl-3-(all-trans-polyprenyl)benzene-1,4-diol => 3-Demethylubiquinol. 5-Methoxy-2-methyl-3-(all-trans-polyprenyl)benzene-1,4-diol + Prephenate + Acceptor <=> 3-Demethylubiquinol + Phenylpyruvate + CO2 + Reduced acceptor (R13441, EC 1.97.1.15). Catalysed by 2-(all-trans-polyprenyl)phenol 6-hydroxylase (prephenate) UbiU: DK53_2864; 2-(all-trans-polyprenyl)phenol 6-hydroxylase (prephenate) UbiV: DK53_2865.
9. 3-Demethylubiquinol => Ubiquinol. S-Adenosyl-L-methionine + 3-Demethylubiquinol <=> S-Adenosyl-L-homocysteine + Ubiquinol (R12657, EC 2.1.1.64). Catalysed by 2-polyprenyl-6-hydroxyphenyl methylase / 3-demethylubiquinone-9 3-methyltransferase: ubiG.

De novo pyrimidine biosynthesis, glutamine (+ PRPP) => UMP (module M00051, partly present):
1. L-Glutamine => Carbamoyl phosphate. 2 ATP + L-Glutamine + HCO3- + H2O <=> 2 ADP + Orthophosphate + L-Glutamate + Carbamoyl phosphate (R00575, EC 6.3.5.5). Catalysed by carbamoyl-phosphate synthase large subunit: carB (DK53_1452); carbamoyl-phosphate synthase small subunit: carA (DK53_1448).
2. Carbamoyl phosphate => N-Carbamoyl-L-aspartate. Carbamoyl phosphate + L-Aspartate <=> Orthophosphate + N-Carbamoyl-L-aspartate (R01397, EC 2.1.3.2). Catalysed by aspartate carbamoyltransferase catalytic subunit: pyrB (DK53_2614).
3. N-Carbamoyl-L-aspartate => (S)-Dihydroorotate. (S)-Dihydroorotate + H2O <=> N-Carbamoyl-L-aspartate (R01993, EC 3.5.2.3). Catalysed by dihydroorotase: pyrC (DK53_2613), pyrC (DK53_676).
4. (S)-Dihydroorotate => Orotate. (S)-Dihydroorotate + Quinone <=> Orotate + Hydroquinone (R01868, EC 1.3.5.2). Catalysed by dihydroorotate dehydrogenase: pyrD (DK53_350).
5. Orotate + 5-Phospho-alpha-D-ribose 1-diphosphate => Orotidine 5'-phosphate. Orotidine 5'-phosphate + Diphosphate <=> Orotate + 5-Phospho-alpha-D-ribose 1-diphosphate (R01870, EC 2.4.2.10). Catalysed by orotate phosphoribosyltransferase: pyrE (DK53_662).
6. Orotidine 5'-phosphate => UMP. Orotidine 5'-phosphate <=> UMP + CO2 (R00965, EC 4.1.1.23). Catalysed by orotidine-5'-phosphate decarboxylase: pyrF (DK53_2046).

Pyridoxal phosphate biosynthesis, erythrose-4P => pyridoxal-P (module M00124, partly present):
1. D-Erythrose 4-phosphate <=> 4-Phospho-D-erythronate. Reaction R01825. No gene is listed for this step.
2. 4-Phospho-D-erythronate <=> 2-Oxo-3-hydroxy-4-phosphobutanoate. Reaction R04210. No gene is listed for this step.
3. 2-Oxo-3-hydroxy-4-phosphobutanoate <=> O-Phospho-4-hydroxy-L-threonine. O-Phospho-4-hydroxy-L-threonine + 2-Oxoglutarate <=> 2-Oxo-3-hydroxy-4-phosphobutanoate + L-Glutamate (R05085, EC 2.6.1.52). Catalysed by phosphoserine aminotransferase: DK53_1636.
4. O-Phospho-4-hydroxy-L-threonine => 2-Amino-3-oxo-4-phosphonooxybutyrate. O-Phospho-4-hydroxy-L-threonine + NAD+ <=> 2-Amino-3-oxo-4-phosphonooxybutyrate + NADH + H+ (R05681, EC 1.1.1.262). Catalysed by 4-hydroxythreonine-4-phosphate dehydrogenase: pdxA (DK53_689).
5. 2-Amino-3-oxo-4-phosphonooxybutyrate => 3-Amino-2-oxopropyl phosphate. 2-Amino-3-oxo-4-phosphonooxybutyrate <=> 3-Amino-2-oxopropyl phosphate + CO2 (R07406, EC 1.1.1.262). Catalysed by 4-hydroxythreonine-4-phosphate dehydrogenase: pdxA.
6. 3-Amino-2-oxopropyl phosphate => Pyridoxine phosphate. 3-Amino-2-oxopropyl phosphate + 1-Deoxy-D-xylulose 5-phosphate <=> Pyridoxine phosphate + Orthophosphate + 2 H2O (R05838, EC 2.6.99.2). Catalysed by pyridoxine 5-phosphate synthase: pdxJ (DK53_1355).
7. Pyridoxine phosphate => Pyridoxal phosphate. Pyridoxine phosphate + Oxygen <=> Hydrogen peroxide + Pyridoxal phosphate (R00278, EC 1.4.3.5). Catalysed by pyridoxamine 5'-phosphate oxidase: pdxH (DK53_443).

C1-unit interconversion, prokaryotes (module M00140, partly present):
1. Tetrahydrofolate => 5,10-Methylenetetrahydrofolate. 5,10-Methylenetetrahydrofolate + Glycine + H2O <=> Tetrahydrofolate + L-Serine (R00945, EC 2.1.2.1). Catalysed by glycine hydroxymethyltransferase: DK53_766.
2. 5,10-Methylenetetrahydrofolate <=> 5,10-Methenyltetrahydrofolate. 5,10-Methylenetetrahydrofolate + NADP+ <=> 5,10-Methenyltetrahydrofolate + NADPH (R01220, EC 1.5.1.5). Catalysed by methylenetetrahydrofolate dehydrogenase (NADP+) / methenyltetrahydrofolate cyclohydrolase: DK53_2447.
3. 5,10-Methenyltetrahydrofolate <=> 10-Formyltetrahydrofolate. 5,10-Methenyltetrahydrofolate + H2O <=> 10-Formyltetrahydrofolate + H+ (R01655, EC 3.5.4.9). Catalysed by methylenetetrahydrofolate dehydrogenase (NADP+) / methenyltetrahydrofolate cyclohydrolase: DK53_2447.
4. 10-Formyltetrahydrofolate => Tetrahydrofolate. Reaction R00943. No gene is listed for this step.

Pantothenate biosynthesis, valine/L-aspartate => pantothenate (module M00119, partly present):
1. L-Valine <=> 3-Methyl-2-oxobutanoic acid. L-Valine + 2-Oxoglutarate <=> 3-Methyl-2-oxobutanoic acid + L-Glutamate (R01214, EC 2.6.1.42). Catalysed by branched-chain amino acid aminotransferase: DK53_2550.
2. 3-Methyl-2-oxobutanoic acid => 2-Dehydropantoate. 5,10-Methylenetetrahydrofolate + 3-Methyl-2-oxobutanoic acid + H2O <=> Tetrahydrofolate + 2-Dehydropantoate (R01226, EC 2.1.2.11). Catalysed by 3-methyl-2-oxobutanoate hydroxymethyltransferase: panB (DK53_367).
3. 2-Dehydropantoate => (R)-Pantoate. Reaction R02472. No gene is listed for this step.
4. New starting compound: L-Aspartate => beta-Alanine. Reaction R00489. No gene is listed for this step.
5. (R)-Pantoate + beta-Alanine => Pantothenate. ATP + (R)-Pantoate + beta-Alanine <=> AMP + Diphosphate + Pantothenate (R02473, EC 6.3.2.1). Catalysed by pantoate--beta-alanine ligase: panC (DK53_366).

Further reactions:
1-Deoxy-D-xylulose 5-phosphate + Iminoglycine + Thiocarboxy-[sulfur-carrier protein] => 2-[(2R,5Z)-2-Carboxy-4-methylthiazol-5(2H)-ylidene]ethyl phosphate. 1-Deoxy-D-xylulose 5-phosphate + Iminoglycine + Thiocarboxy-[sulfur-carrier protein] <=> 2-[(2R,5Z)-2-Carboxy-4-methylthiazol-5(2H)-ylidene]ethyl phosphate + Sulfur-carrier protein + 2 H2O (R10247, EC 2.8.1.10). Catalysed by thiazole synthase: DK53_221.
4-Amino-2-methyl-5-(phosphooxymethyl)pyrimidine => 4-Amino-5-hydroxymethyl-2-methylpyrimidine diphosphate. ATP + 4-Amino-2-methyl-5-(phosphooxymethyl)pyrimidine <=> ADP + 4-Amino-5-hydroxymethyl-2-methylpyrimidine diphosphate (R04509, EC 2.7.4.7). Catalysed by hydroxymethylpyrimidine/phosphomethylpyrimidine kinase: thiD (DK53_224).
4-Amino-5-hydroxymethyl-2-methylpyrimidine diphosphate + 2-(2-Carboxy-4-methylthiazol-5-yl)ethyl phosphate => Thiamin monophosphate. 4-Amino-5-hydroxymethyl-2-methylpyrimidine diphosphate + 2-(2-Carboxy-4-methylthiazol-5-yl)ethyl phosphate <=> Thiamin monophosphate + Diphosphate + CO2 (R10712, EC 2.5.1.3). Catalysed by thiamine-phosphate pyrophosphorylase: DK53_1655, thiE (DK53_220).
Demethylmenaquinol => Menaquinol. Demethylmenaquinol + S-Adenosyl-L-methionine <=> Menaquinol + S-Adenosyl-L-homocysteine (R09736, EC 2.1.1.163). Catalysed by demethylmenaquinone methyltransferase / 2-methoxy-6-polyprenyl-1,4-benzoquinol methylase: DK53_2177.
2-Polyprenyl-6-methoxyphenol => 2-Methoxy-6-all-trans-polyprenyl-1,4-benzoquinol. 2-Polyprenyl-6-methoxyphenol + Oxygen <=> 2-Methoxy-6-all-trans-polyprenyl-1,4-benzoquinol + H2O (R12658, EC 1.14.13.-). Catalysed by 2-octaprenyl-6-methoxyphenol hydroxylase: DK53_1826, DK53_2640.
Coproporphyrin III => Fe-coproporphyrin III. Fe-coproporphyrin III + 2 H+ <=> Coproporphyrin III + Fe2+ (R11329, EC 4.99.1.9). Catalysed by protoporphyrin/coproporphyrin ferrochelatase: hemH.
Nicotinate D-ribonucleotide => Deamino-NAD+. ATP + Nicotinate D-ribonucleotide <=> Diphosphate + Deamino-NAD+ (R03005, EC 2.7.7.18). Catalysed by nicotinate-nucleotide adenylyltransferase: nadD (DK53_1771).
Deamino-NAD+ => NAD+. ATP + Deamino-NAD+ + Ammonia <=> AMP + Diphosphate + NAD+ (R00189, EC 6.3.1.5). Catalysed by NAD+ synthase: nadE (DK53_1002).
Glycine => Iminoglycine. Glycine + Oxygen <=> Iminoglycine + Hydrogen peroxide (R07463, EC 1.4.3.19). Catalysed by glycine oxidase: thiO (DK53_223).
Glycine => 5-Aminolevulinate. Succinyl-CoA + Glycine <=> 5-Aminolevulinate + CoA + CO2 (R00830, EC 2.3.1.37). Catalysed by 5-aminolevulinate synthase: hemA (DK53_357).
Sirohydrochlorin => Siroheme. Siroheme + 2 H+ <=> Fe2+ + Sirohydrochlorin (R02864, EC 4.99.1.4). Catalysed by uroporphyrin-III C-methyltransferase / precorrin-2 dehydrogenase / sirohydrochlorin ferrochelatase: cobA.
D-Glucose 1-phosphate => UDP-glucose. UTP + D-Glucose 1-phosphate <=> Diphosphate + UDP-glucose (R00289, EC 2.7.7.9). Catalysed by UTP--glucose-1-phosphate uridylyltransferase: galU (DK53_3063).
UDP-glucose => UDP-glucuronate. UDP-glucose + H2O + 2 NAD+ <=> UDP-glucuronate + 2 NADH + 2 H+ (R00286, EC 1.1.1.22). Catalysed by UDPglucose 6-dehydrogenase: DK53_2665.
Thiamin monophosphate => Thiamine. Thiamin monophosphate + H2O <=> Thiamine + Orthophosphate (R02135, EC 3.1.3.1). Catalysed by alkaline phosphatase: phoA.
Thiamine => Thiamin diphosphate. ATP + Thiamine <=> AMP + Thiamin diphosphate (R00619, EC 2.7.6.2). Catalysed by thiamine pyrophosphokinase: DK53_1698.
3-Aminopropanal => beta-Alanine. 3-Aminopropanal + NAD+ + H2O <=> beta-Alanine + NADH + H+ (R00904, EC 1.2.1.3). Catalysed by aldehyde dehydrogenase (NAD+): DK53_211, DK53_2225, aldA (DK53_2546).
8-Amino-7-(carboxyamino)nonanoate => Dethiobiotin. 8-Amino-7-(carboxyamino)nonanoate + ATP <=> Dethiobiotin + ADP + Orthophosphate (R12934, EC 6.3.3.3). Catalysed by dethiobiotin synthetase: bioD.
Chorismate => 4-Amino-4-deoxychorismate. Chorismate + L-Glutamine <=> 4-Amino-4-deoxychorismate + L-Glutamate (R01716, EC 2.6.1.85). Catalysed by para-aminobenzoate synthetase component I: pabB (DK53_3054).
4-Amino-4-deoxychorismate => 4-Aminobenzoate. 4-Amino-4-deoxychorismate <=> 4-Aminobenzoate + Pyruvate (R05553, EC 4.1.3.38). Catalysed by 4-amino-4-deoxychorismate lyase: DK53_3055.
Phylloquinone => Phylloquinol. Phylloquinone + NADH + H+ <=> Phylloquinol + NAD+ (R03816, EC 1.6.5.2). Catalysed by NAD(P)H dehydrogenase (quinone): wrbA (DK53_1035).
Heme => Heme O. Heme + H2O + trans,trans-Farnesyl diphosphate <=> Heme O + Diphosphate (R07411, EC 2.5.1.141). Catalysed by heme o synthase: cyoE (DK53_491).
Heme O => Heme A. Heme O + H2O + 2 Acceptor <=> Heme A + 2 Reduced acceptor (R07412, EC 1.17.99.9). Catalysed by heme a synthase: DK53_787.
GTP => 7,8-Dihydroneopterin 3'-triphosphate. GTP + H2O <=> 7,8-Dihydroneopterin 3'-triphosphate + Formate (R00424, EC 3.5.4.16). Catalysed by GTP cyclohydrolase IA: folE.
7,8-Dihydroneopterin 3'-triphosphate => 6-Pyruvoyltetrahydropterin. 7,8-Dihydroneopterin 3'-triphosphate <=> 6-Pyruvoyltetrahydropterin + Triphosphate (R04286, EC 4.2.3.12). Catalysed by 6-pyruvoyltetrahydropterin/6-carboxytetrahydropterin synthase: queD (DK53_1894).
4-Methyl-5-(2-phosphooxyethyl)thiazole + 4-Amino-5-hydroxymethyl-2-methylpyrimidine diphosphate => Thiamin monophosphate. 4-Amino-5-hydroxymethyl-2-methylpyrimidine diphosphate + 4-Methyl-5-(2-phosphooxyethyl)thiazole <=> Diphosphate + Thiamin monophosphate (R03223, EC 2.5.1.3). Catalysed by thiamine-phosphate pyrophosphorylase: DK53_1655, thiE.
Menaquinone => Menaquinol. Menaquinone + H+ + NADH <=> Menaquinol + NAD+ (R02964, EC 1.6.5.2). Catalysed by NAD(P)H dehydrogenase (quinone): wrbA.
NAD+ => NADP+. ATP + NAD+ <=> ADP + NADP+ (R00104, EC 2.7.1.23). Catalysed by NAD+ kinase: DK53_927.
Dihydrofolate <=> Folate. Dihydrofolate + NAD+ <=> Folate + NADH + H+ (R02235, EC 1.5.1.3). Catalysed by dihydrofolate reductase: DK53_1367.
Folate => Tetrahydrofolate. Tetrahydrofolate + 2 NAD+ <=> Folate + 2 NADH + 2 H+ (R00937, EC 1.5.1.3). Catalysed by dihydrofolate reductase: DK53_1367.
Tetrahydrofolate <=> THF-L-glutamate. ATP + Tetrahydrofolate + L-Glutamate <=> ADP + Orthophosphate + THF-L-glutamate (R00942, EC 6.3.2.17). Catalysed by dihydrofolate synthase / folylpolyglutamate synthase: folC.
Folate => Tetrahydrofolate. Tetrahydrofolate + 2 NADP+ <=> Folate + 2 NADPH + 2 H+ (R00940, EC 1.5.1.3). Catalysed by dihydrofolate reductase: DK53_1367.
Dihydrofolate <=> Folate. Dihydrofolate + NADP+ <=> Folate + NADPH + H+ (R02236, EC 1.5.1.3). Catalysed by dihydrofolate reductase: DK53_1367.
Thiamine => 5-(2-Hydroxyethyl)-4-methylthiazole + 4-Amino-5-hydroxymethyl-2-methylpyrimidine. Thiamine + H2O <=> 4-Amino-5-hydroxymethyl-2-methylpyrimidine + 5-(2-Hydroxyethyl)-4-methylthiazole + H+ (R02133, EC 3.5.99.2). Catalysed by thiaminase (transcriptional activator TenA): tenA (DK53_218).
4-Amino-5-hydroxymethyl-2-methylpyrimidine => 4-Amino-2-methyl-5-(phosphooxymethyl)pyrimidine. ATP + 4-Amino-5-hydroxymethyl-2-methylpyrimidine <=> ADP + 4-Amino-2-methyl-5-(phosphooxymethyl)pyrimidine (R03471, EC 2.7.1.49). Catalysed by hydroxymethylpyrimidine/phosphomethylpyrimidine kinase: thiD.
Enzyme N6-(dihydrolipoyl)lysine <=> Enzyme N6-(lipoyl)lysine. Enzyme N6-(dihydrolipoyl)lysine + NAD+ <=> Enzyme N6-(lipoyl)lysine + NADH + H+ (R07618, EC 1.8.1.4). Catalysed by dihydrolipoyl dehydrogenase: lpdA (DK53_1116), lpdA (DK53_1846), lpdA (DK53_2681).
Pyridoxal <=> Pyridoxal phosphate. ATP + Pyridoxal <=> ADP + Pyridoxal phosphate (R00174, EC 2.7.1.35). Catalysed by pyridoxine kinase: DK53_1759.
L-Methionine => S-Adenosyl-L-methionine. Orthophosphate + Diphosphate + S-Adenosyl-L-methionine <=> ATP + L-Methionine + H2O (R00177, EC 2.5.1.6). Catalysed by S-adenosylmethionine synthetase: metK (DK53_2073).
Nicotinamide => Nicotinate. Nicotinamide + H2O <=> Nicotinate + Ammonia (R01268, EC 3.5.1.19). Catalysed by nicotinamidase/pyrazinamidase: DK53_1430.
Nicotinate => Nicotinate D-ribonucleotide. Nicotinate D-ribonucleotide + Diphosphate + ADP + Orthophosphate <=> Nicotinate + 5-Phospho-alpha-D-ribose 1-diphosphate + ATP + H2O + H+ (R01724, EC 6.3.4.21). Catalysed by nicotinate phosphoribosyltransferase: pncB (DK53_125).
Cob(I)alamin => Cobamide coenzyme. ATP + Cob(I)alamin <=> Triphosphate + Cobamide coenzyme (R01492, EC 2.5.1.17). Catalysed by cob(I)alamin adenosyltransferase: DK53_1896; cob(I)alamin adenosyltransferase: cobO.
Pyridoxine <=> Pyridoxine phosphate. ATP + Pyridoxine <=> ADP + Pyridoxine phosphate (R01909, EC 2.7.1.35). Catalysed by pyridoxine kinase: DK53_1759.
L-Cysteine => [Enzyme]-S-sulfanylcysteine. [Enzyme]-cysteine + L-Cysteine <=> [Enzyme]-S-sulfanylcysteine + L-Alanine (R07460, EC 2.8.1.7). Catalysed by cysteine desulfurase: DK53_919.
Reduced FMN => Dimethylbenzimidazole. Reduced FMN + Oxygen <=> Dimethylbenzimidazole + D-Erythrose 4-phosphate + H2O (R09083, EC 1.13.11.79). Catalysed by 5,6-dimethylbenzimidazole synthase: bluB (DK53_2187).
7,8-Dihydrobiopterin => Tetrahydrobiopterin. Tetrahydrobiopterin + NADP+ <=> 7,8-Dihydrobiopterin + NADPH + H+ (R11765, EC 1.5.1.3). Catalysed by dihydrofolate reductase: DK53_1367.
THF-polyglutamate <=> THF-polyglutamate. ATP + THF-polyglutamate(n) + L-Glutamate <=> ADP + Orthophosphate + THF-polyglutamate(n+1) (R04241, EC 6.3.2.17). Catalysed by dihydrofolate synthase / folylpolyglutamate synthase: folC.

Other genes on the map:
DK53_2863: SCP-2 sterol transfer family protein [K24843]

Modules complete in this genome:
Tetrahydrofolate biosynthesis, GTP => THF (M00126)
Adenine ribonucleotide biosynthesis, IMP => ADP,ATP (M00049)
Pyrimidine ribonucleotide biosynthesis, UMP => UDP/UTP,CDP/CTP (M00052)
Glutathione biosynthesis, glutamate => glutathione (M00118)
Coenzyme A biosynthesis, pantothenate => CoA (M00120)
Biotin biosynthesis, pimeloyl-ACP/CoA => biotin (M00123)
Lipoic acid biosynthesis, plants and bacteria, octanoyl-ACP => dihydrolipoyl-E2/H (M00881)
Molybdenum cofactor biosynthesis, GTP => molybdenum cofactor (M00880)
